One subsystem of Lactobacillus brevis TMW 1.313 (Tjmoutinho/Lactobacillus), a genome-scale metabolic model of Levilactobacillus brevis: 13 reactions and 8 genes.
The model file names no subsystems; reactions are grouped by the subsystem or pathway that their identifiers have in BiGG, VMH, KEGG or MetaCyc, so a group may be only a fragment of its pathway.

- UDP-glucose ⇌ UDP-galactose in the cytosol. UDPglucose 4-epimerase (EC 5.1.3.2), encoded by 1580__SBML_DOT4SBML_DOT__peg_._2454.
- UTP + D-Galactose 1-phosphate ⇌ PPi + UDP-galactose in the cytosol. UTP:alpha-D-galactose-1-phosphate uridylyltransferase (EC 2.7.7.10), encoded by 1580__SBML_DOT4SBML_DOT__peg_._2453.
- 6-Phospho-D-galactose ⇌ D-Tagatose 6-phosphate in the cytosol. D-Galactose 6-phosphate ketol-isomerase (EC 5.3.1.26), encoded by 1580__SBML_DOT4SBML_DOT__peg_._1831.
- UTP + D-Tagatose 6-phosphate ⇌ UDP + H+ + D-Tagatose 1,6-biphosphate in the cytosol. UTP:D-Tagatose 6-phosphate 1-phosphotransferase (EC 2.7.1.11), encoded by 1580__SBML_DOT4SBML_DOT__peg_._1576 or 1580__SBML_DOT4SBML_DOT__peg_._2226.
- CTP + D-Tagatose 6-phosphate ⇌ H+ + CDP + D-Tagatose 1,6-biphosphate in the cytosol. CTP:D-Tagatose 6-phosphate 1-phosphotransferase (EC 2.7.1.11), encoded by 1580__SBML_DOT4SBML_DOT__peg_._1576 or 1580__SBML_DOT4SBML_DOT__peg_._2226.
- ATP + D-Tagatose 6-phosphate ⇌ ADP + H+ + D-Tagatose 1,6-biphosphate in the cytosol. ATP:D-tagatose-6-phosphate 1-phosphotransferase (EC 2.7.1.11, 2.7.1.144, 2.7.1.56), encoded by (1580__SBML_DOT4SBML_DOT__peg_._1576 or 1580__SBML_DOT4SBML_DOT__peg_._2226) or 1580__SBML_DOT4SBML_DOT__peg_._2455.
- ITP + D-Tagatose 6-phosphate ⇌ H+ + IDP + D-Tagatose 1,6-biphosphate in the cytosol. ITP:D-Tagatose 6-phosphate 1-phosphotransferase (EC 2.7.1.11), encoded by 1580__SBML_DOT4SBML_DOT__peg_._1576 or 1580__SBML_DOT4SBML_DOT__peg_._2226.
- H2O + Stachyose → Galactose + Melitose in the cytosol. a-galactosidase (stachyose) (EC 3.2.1.22), encoded by 1580__SBML_DOT4SBML_DOT__peg_._2282.
- H2O + Melibiose ⇌ D-Glucose + Galactose in the cytosol. melibiose galactohydrolase (EC 3.2.1.22), encoded by 1580__SBML_DOT4SBML_DOT__peg_._2282.
- ATP + Galactose ⇌ ADP + H+ + D-Galactose 1-phosphate in the cytosol. ATP:D-galactose 1-phosphotransferase (EC 2.7.1.6), encoded by 1580__SBML_DOT4SBML_DOT__peg_._2455.
- H2O + Melitose → Sucrose + Galactose in the cytosol. Raffinose galactohydrolase (EC 3.2.1.22), encoded by 1580__SBML_DOT4SBML_DOT__peg_._2282.
- H2O + Sucrose → D-Glucose + D-Fructose in the cytosol. sucrose glucohydrolase (EC 3.2.1.10, 3.2.1.20, 3.2.1.48), encoded by 1580__SBML_DOT4SBML_DOT__peg_._161.
- H2O + Manninotriose → Galactose + Melibiose in the cytosol. rxn03838 (EC 3.2.1.22), encoded by 1580__SBML_DOT4SBML_DOT__peg_._2282.

Subsystem: Galactose metabolism